Tyrosine metabolism in an organism or community that the file does not name
Subsystem of rm_C_griseus (natJimenez/eukaryo_methods), a genome-scale metabolic model of an organism or community that the file does not name. It holds 11 reactions and 15 genes.
The model file names no subsystems; reactions are grouped by the subsystem or pathway that their identifiers have in BiGG, VMH, KEGG or MetaCyc, so a group may be only a fragment of its pathway.

reaction | equation | compartment | EC | gene rule | PMID
MNXR97199: L-dopachrome tautomerase | L-dopachrome → 5,6-dihydroxyindole-2-carboxylate | system | 5.3.3.12 | EGV94443.1 or EGV99369.1 | -
MNXR101405: normetanephrine oxidase | normetanephrine + oxygen + H2O → ammonium + 3-methoxy-4-hydroxyphenylglycolaldehyde + hydrogen peroxide | system | 1.4.3.4 | EGV97091.1 | -
MNXR94928: 3-methoxy-4-hydroxyphenylglycolaldehyde dehydrogenase | 3-methoxy-4-hydroxyphenylglycolaldehyde + NAD+ + H2O → NADH + 2 H+ + vanillyl mandelate | system | 1.2.1.3 | EGW01285.1 or EGW01286.1 or EGW12364.1 | -
MNXR99706: fumarylacetoacetate hydrolase | 4-fumaryl-acetoacetate + H2O → acetoacetate + fumarate + H+ | system | 3.7.1.2 | EGW13581.1 or EGW15078.1 | -
MNXR153629: fumarylpyruvate hydrolase;3-fumarylpyruvate hydrolase | 3-fumarylpyruvate + H2O → fumarate + H+ + pyruvate | system | 3.7.1.20 | EGW04433.1 | 2256782
MNXR151685: dopamine beta-monooxygenase | 2 L-ascorbate + dopamine + oxygen + 2 H+ → 2 monodehydroascorbate radical + (R)-noradrenaline + H2O | system | 1.14.17.1 | EGV91421.1 or EGW07837.1 or EGW08983.1 | -
MNXR102001: noradrenaline N-methyltransferase | (R)-noradrenaline + S-adenosyl-L-methionine → S-adenosyl-L-homocysteine + (R)-adrenaline + H+ | system | 2.1.1.28 | EGW05296.1 | -
MNXR107825: adrenaline oxidase | (R)-adrenaline + oxygen + H2O → 3,4-dihydroxyphenylglycolaldehyde + hydrogen peroxide + methylamine | system | 1.4.3.4 | EGV97091.1 | -
MNXR94840: 3,4-dihydroxyphenylglycolaldehyde dehydrogenase | 3,4-dihydroxyphenylglycolaldehyde + NAD+ + H2O → 3,4-dihydroxymandelate + NADH + 2 H+ | system | 1.2.1.3 | EGW01285.1 or EGW01286.1 or EGW07431.1 or EGW07916.1 or EGW12364.1 | -
MNXR94988: noradrenaline oxidase | (R)-noradrenaline + oxygen + H2O → ammonium + 3,4-dihydroxyphenylglycolaldehyde + hydrogen peroxide | system | 1.4.3.4 | EGV97091.1 | -
MNXR94831: 3,4-dihydroxyphenylacetaldehyde dehydrogenase | 3,4-dihydroxyphenylacetaldehyde + NAD+ + H2O → (3,4-dihydroxyphenyl)acetate + NADH + 2 H+ | system | 1.2.1.3 | EGW01285.1 or EGW01286.1 or EGW12364.1 | -

Genes: EGV94443.1, EGV99369.1, EGV97091.1, EGW13581.1, EGW15078.1, EGW05296.1, EGW01285.1, EGW01286.1, EGW07431.1, EGW07916.1, EGW12364.1, EGW04433.1, EGV91421.1, EGW07837.1, EGW08983.1